Valine, leucine and isoleucine degradation in an organism or community that the file does not name
Subsystem of bin41.mdl (vicru93/Community-scale-metabolic-modelling-in-AD), a genome-scale metabolic model of an organism or community that the file does not name. It holds 6 reactions and 9 genes.
The model file names no subsystems; reactions are grouped by the subsystem or pathway that their identifiers have in BiGG, VMH, KEGG or MetaCyc, so a group may be only a fragment of its pathway.

- 2-Oxoglutarate + L-Isoleucine <-> L-Glutamate + 3MOP in the cytosol. L-Isoleucine:2-oxoglutarate aminotransferase (EC 2.6.1.42), encoded by bin41_SPAdes_re-assembly_contigs.fa_assembly.RAST.CDS.745_mRNA and bin41_SPAdes_re-assembly_contigs.fa_assembly.RAST.CDS.745.
- 2-Oxoglutarate + L-Valine <-> L-Glutamate + 3-Methyl-2-oxobutanoate in the cytosol. L-Valine:2-oxoglutarate aminotransferase (EC 2.6.1.6, 2.6.1.42), encoded by bin41_SPAdes_re-assembly_contigs.fa_assembly.RAST.CDS.745_mRNA and bin41_SPAdes_re-assembly_contigs.fa_assembly.RAST.CDS.745.
- 2-Oxoglutarate + L-Leucine <-> L-Glutamate + 4MOP in the cytosol. L-Leucine:2-oxoglutarate aminotransferase (EC 2.6.1.6, 2.6.1.42, 2.6.1.67), encoded by bin41_SPAdes_re-assembly_contigs.fa_assembly.RAST.CDS.745_mRNA and bin41_SPAdes_re-assembly_contigs.fa_assembly.RAST.CDS.745.
- Succinyl-CoA -> L-methylmalonyl-CoA in the cytosol. (R)-Methylmalonyl-CoA CoA-carbonylmutase (EC 5.4.99.2), encoded by bin41_SPAdes_re-assembly_contigs.fa_assembly.RAST.CDS.431_mRNA and bin41_SPAdes_re-assembly_contigs.fa_assembly.RAST.CDS.431 and bin41_SPAdes_re-assembly_contigs.fa_assembly.RAST.CDS.430 and bin41_SPAdes_re-assembly_contigs.fa_assembly.RAST.CDS.430_mRNA.
- L-methylmalonyl-CoA <-> D-methylmalonyl-CoA in the cytosol. Methylmalonyl-CoA epimerase (EC 5.1.99.1), encoded by bin41_SPAdes_re-assembly_contigs.fa_assembly.RAST.CDS.1108_mRNA and bin41_SPAdes_re-assembly_contigs.fa_assembly.RAST.CDS.1108.
- Acetyl-CoA + Propionyl-CoA <-> CoA + 2-Methylacetoacetyl-CoA in the cytosol. acetyl-CoA:propanoyl-CoA 2-C-acetyltransferase (EC 2.3.1.16, 2.3.1.9), encoded by bin41_SPAdes_re-assembly_contigs.fa_assembly.RAST.CDS.542.

Genes: bin41_SPAdes_re-assembly_contigs.fa_assembly.RAST.CDS.745_mRNA, bin41_SPAdes_re-assembly_contigs.fa_assembly.RAST.CDS.745, bin41_SPAdes_re-assembly_contigs.fa_assembly.RAST.CDS.1108_mRNA, bin41_SPAdes_re-assembly_contigs.fa_assembly.RAST.CDS.1108, bin41_SPAdes_re-assembly_contigs.fa_assembly.RAST.CDS.431_mRNA, bin41_SPAdes_re-assembly_contigs.fa_assembly.RAST.CDS.431, bin41_SPAdes_re-assembly_contigs.fa_assembly.RAST.CDS.430, bin41_SPAdes_re-assembly_contigs.fa_assembly.RAST.CDS.430_mRNA, bin41_SPAdes_re-assembly_contigs.fa_assembly.RAST.CDS.542